Cardiolipin Biosynthesis CL(16:0/18:0/22:5(7Z,10Z,13Z,16Z,19Z)/18:0) (SMP0077339, PW078355)

Organism: Bos taurus
Category: Metabolic

Summary
Cardiolipin (CL) is an important component of the inner mitochondrial membrane where it constitutes about 20% of the total lipid composition. It is essential for the optimal function of numerous enzymes that are involved in mitochondrial energy metabolism. (Wikipedia) Cardiolipin biosynthesis occurs mainly in the mitochondria, but there also exists an alternative synthesis route for CDP-diacylglycerol that takes place in the endoplasmic reticulum. This second route may supplement this pathway. All membrane-localized enzymes are coloured dark green in the image. First, dihydroxyacetone phosphate (or glycerone phosphate) from glycolysis is used by the cytosolic enzyme glycerol-3-phosphate dehydrogenase [NAD(+)] to synthesize sn-glycerol 3-phosphate. Second, the mitochondrial outer membrane enzyme glycerol-3-phosphate acyltransferase esterifies an acyl-group to the sn-1 position of sn-glycerol 3-phosphate to form 1-acyl-sn-glycerol 3-phosphate (lysophosphatidic acid or LPA). Third, the enzyme 1-acyl-sn-glycerol-3-phosphate acyltransferase converts LPA into phosphatidic acid (PA or 1,2-diacyl-sn-glycerol 3-phosphate) by esterifying an acyl-group to the sn-2 position of the glycerol backbone. PA is then transferred to the inner mitochondrial membrane to continue cardiolipin synthesis. Fourth, magnesium-dependent phosphatidate cytidylyltransferase catalyzes the conversion of PA into CDP-diacylglycerol. Fifth, CDP-diacylglycerol--glycerol-3-phosphate 3-phosphatidyltransferase synthesizes phosphatidylglycerophosphate (PGP). Sixth, phosphatidylglycerophosphatase and protein-tyrosine phosphatase dephosphorylates PGP to form phosphatidylglycerol (PG). Last, cardiolipin synthase catalyzes the synthesis of cardiolipin by transferring a phosphatidyl group from a second CDP-diacylglycerol to PG. It requires a divalent metal cation cofactor.

Reactions
1. NADH + Dihydroxyacetone phosphate + Hydrogen Ion => NAD + Glycerol 3-phosphate; enzyme: Glycerol-3-phosphate dehydrogenase [NAD(+)], cytoplasmic (GPD1)
2. Palmityl-CoA + Glycerol 3-phosphate => Coenzyme A + LPA(16:0/0:0); enzyme: Dihydroxyacetone phosphate acyltransferase (GNPAT)
3. Stearoyl-CoA + LPA(16:0/0:0) => Coenzyme A + PA(16:0/18:0); enzyme: 1-acyl-sn-glycerol-3-phosphate acyltransferase delta (AGPAT4)
4. Transport: PA(16:0/18:0) [Mitochondrial Outer Membrane] => PA(16:0/18:0) [Mitochondrial Inner Membrane]
5. Cytidine triphosphate + PA(16:0/18:0) => CDP-DG(16:0/18:0) + Pyrophosphate; enzyme: Phosphatidate cytidylyltransferase 2 (CDS2); EC 2.7.7.41
6. CDP-DG(16:0/18:0) + Glycerol 3-phosphate => Cytidine monophosphate + PGP(16:0/18:0); enzyme: CDP-diacylglycerol--glycerol-3-phosphate 3-phosphatidyltransferase, mitochondrial (PGS1); EC 2.7.8.5
7. Water + PGP(16:0/18:0) => PG(16:0/18:0) + Phosphate; enzyme: Protein tyrosine phosphatase, mitochondrial 1 (PTPMT1)
8. CDP-DG(22:5(7Z,10Z,13Z,16Z,19Z)/18:0) + PG(16:0/18:0) => Cytidine monophosphate + CL(16:0/18:0/22:5(7Z,10Z,13Z,16Z,19Z)/18:0); enzyme: CRLS1 protein (CRLS1)

Linked pathways
Glycolysis via Dihydroxyacetone phosphate

Proteins
Glycerol-3-phosphate dehydrogenase [NAD(+)], cytoplasmic (GPD1, Q5EA88); Phosphatidate cytidylyltransferase 2 (CDS2, A0JNC1); Dihydroxyacetone phosphate acyltransferase (GNPAT, A4IF87); CDP-diacylglycerol--glycerol-3-phosphate 3-phosphatidyltransferase, mitochondrial (PGS1, Q2KJ28); CRLS1 protein (CRLS1, A5PJS7); Protein tyrosine phosphatase, mitochondrial 1 (PTPMT1, Q2NKZ7); 1-acyl-sn-glycerol-3-phosphate acyltransferase delta (AGPAT4, Q5E9R2)

Metabolites
CDP-DG(16:0/18:0); CDP-DG(22:5(7Z,10Z,13Z,16Z,19Z)/18:0); CL(16:0/18:0/22:5(7Z,10Z,13Z,16Z,19Z)/18:0); Coenzyme A; Cytidine monophosphate; Cytidine triphosphate; Dihydroxyacetone phosphate; Glycerol 3-phosphate; Hydrogen Ion; LPA(16:0/0:0); NAD; NADH; PA(16:0/18:0); PG(16:0/18:0); PGP(16:0/18:0); Palmityl-CoA; Phosphate; Pyrophosphate; Stearoyl-CoA; Water